Cardiolipin Biosynthesis CL(14:0/i-15:0/i-19:0/20:0) (SMP0203537)

Organism: Homo sapiens
Category: Metabolite Pathway / Metabolic

Summary
Cardiolipin (CL) is an important component of the inner mitochondrial membrane where it constitutes about 20% of the total lipid composition. It is essential for the optimal function of numerous enzymes that are involved in mitochondrial energy metabolism (Wikipedia). Cardiolipin biosynthesis occurs mainly in the mitochondria, but there also exists an alternative synthesis route for CDP-diacylglycerol that takes place in the endoplasmic reticulum. This second route may supplement this pathway. All membrane-localized enzymes are coloured dark green in the image. First, dihydroxyacetone phosphate (or glycerone phosphate) from glycolysis is used by the cytosolic enzyme glycerol-3-phosphate dehydrogenase [NAD(+)] to synthesize sn-glycerol 3-phosphate. Second, the mitochondrial outer membrane enzyme glycerol-3-phosphate acyltransferase esterifies an acyl-group to the sn-1 position of sn-glycerol 3-phosphate to form 1-acyl-sn-glycerol 3-phosphate (lysophosphatidic acid or LPA). Third, the enzyme 1-acyl-sn-glycerol-3-phosphate acyltransferase converts LPA into phosphatidic acid (PA or 1,2-diacyl-sn-glycerol 3-phosphate) by esterifying an acyl-group to the sn-2 position of the glycerol backbone. PA is then transferred to the inner mitochondrial membrane to continue cardiolipin synthesis. Fourth, magnesium-dependent phosphatidate cytidylyltransferase catalyzes the conversion of PA into CDP-diacylglycerol. Fifth, CDP-diacylglycerol--glycerol-3-phosphate 3-phosphatidyltransferase synthesizes phosphatidylglycerophosphate (PGP). Sixth, phosphatidylglycerophosphatase and protein-tyrosine phosphatase dephosphorylates PGP to form phosphatidylglycerol (PG). Last, cardiolipin synthase catalyzes the synthesis of cardiolipin by transferring a phosphatidyl group from a second CDP-diacylglycerol to PG. It requires a divalent metal cation cofactor.

References
PMID 16678169, PMID 21173190, PMID 22409430, PMID 16460752, PMID 24549054, PMID 7772607, PMID 14702039, PMID 17974005